One subsystem of AGORA2 Streptococcus agalactiae BSU133, a genome-scale metabolic model of Streptococcus agalactiae BSU133, version 2.01: 70 reactions and 49 genes.

- 2,3-cyclic UMP(1-) + H2O => 3-UMP(2-) + H+ in the cytosol. 2,3-Cyclic UMP 3-nucleotidohydrolase (EC 3.1.4.16), encoded by SAG0103_RS117895 or WP_000033928.1.
- 2,3-Cyclic CMP + H2O => 3-cmp + H+ in the cytosol. 2,3-Cyclic CMP 3-nucleotidohydrolase (EC 3.1.4.16), encoded by SAG0103_RS117895 or WP_000033928.1.
- 2,3-Cyclic AMP + H2O => 3-AMP(2-) + H+ in the cytosol. 2,3-Cyclic AMP 3-nucleotidohydrolase (EC 3.1.4.16), encoded by SAG0103_RS117895 or WP_000033928.1.
- 2,3-Cyclic GMP + H2O => 3-GMP + H+ in the cytosol. 2,3-Cyclic GMP 3-nucleotidohydrolase (EC 3.1.4.16), encoded by WP_000033928.1 or SAG0103_RS117895.
- AMP + ATP <=> 2 ADP in the cytosol. Adenylate Kinase (EC 2.7.4.3), encoded by 1105233.3.1190_17.peg.
- AMP + GTP <=> ADP + GDP in the cytosol. Adentylate Kinase (GTP) (EC 2.7.4.10, 2.7.4.4), encoded by 1105233.3.1190_17.peg.
- ATP => 3,5-cyclic AMP(1-) + Diphosphate in the cytosol. Adenylate Cyclase (EC 4.6.1.1), encoded by (SAG0103_RS117020 or WP_000149079.1) or (WP_000149079.1 or SAG0103_RS117020).
- ADPribose + H2O => AMP + 2 H+ + alpha-D-Ribose 5-phosphate in the cytosol. ADPribose Diphosphatase (EC 3.6.1.13), encoded by QOR44_RS07540 [WP_000344991.1] or SAG0103_RS110995.
- H2O + adenosine 3,5-bismonophosphate(4-) => AMP + phosphate in the cytosol. 3, 5-Bisphosphate Nucleotidase (EC 3.1.3.7, 3.1.3.97), no gene assigned.
- ATP + Cytidine => ADP + CMP + H+ in the cytosol. ATPcytidine 5-Phosphotransferase (EC 2.7.1.213, 2.7.1.48), encoded by SAG0103_RS112935 or udk [WP_001227823.1].
- Cytidine + GTP => CMP + GDP + H+ in the cytosol. cytidine kinase (GTP) (EC 2.7.1.213, 2.7.1.48), encoded by SAG0103_RS112935 or udk [WP_001227823.1].
- ATP + CMP <=> ADP + CDP in the cytosol. Cytidylate Kinase (CMP) (EC 2.7.4.14, 2.7.4.25), encoded by SAG0103_RS115985 or cmk [WP_001084720.1].
- AMP + CTP <=> ADP + CDP in the cytosol. adenylate kinase (CTP), encoded by 1105233.3.1190_17.peg.
- ATP + CDP <=> ADP + CTP in the cytosol. Nucleoside-Diphosphate Kinase (ATP:CDP) (EC 2.7.4.6), encoded by SAG0103_RS112585 or WP_000438314.1.
- CTP + Reduced thioredoxin => dCTP + H2O + Oxidized thioredoxin in the cytosol. ribonucleoside-triphosphate reductase (CTP) (EC 1.17.4.2), encoded by SAG0103_RS112305.
- AMP + dCTP <=> ADP + dCDP in the cytosol. adenylate kinase (dCTP), encoded by 1105233.3.1190_17.peg.
- ATP + dCMP <=> ADP + dCDP in the cytosol. Cytidylate Kinase (dCMP) (EC 2.7.4.13, 2.7.4.14, 2.7.4.25), encoded by cmk [WP_001084720.1] or SAG0103_RS115985.
- ATP + dCDP <=> ADP + dCTP in the cytosol. Nucleoside-Diphosphate Kinase (ATP:dCDP) (EC 2.7.4.6), encoded by SAG0103_RS112585 or WP_000438314.1.
- CDP + Reduced thioredoxin => dCDP + H2O + Oxidized thioredoxin in the cytosol. Ribonucleoside-Diphosphate Reductase (CDP) (EC 1.17.4.1), encoded by (SAG0103_RS117900 or SAG0103_RS120490) and (SAG0103_RS120495 or SAG0103_RS112970) and (SAG0103_RS112975 or SAG0103_RS120485).
- ATP + Deoxyuridine => ADP + dUMP + H+ in the cytosol. Deoxyuridine Kinase (ATP:Deoxyuridine) (EC 2.7.1.145, 2.7.1.21), encoded by SAG0103_RS116935 or QOR44_RS05390 [WP_000068109.1].
- dUMP + 5,10-Methylenetetrahydrofolate => 7,8-Dihydrofolate + dTMP in the cytosol. Thymidylate Synthase (EC 2.1.1.45), encoded by 1105233.3.1127_20.peg.
- ATP + dTMP => ADP + dTDP in the cytosol. DTMP Kinase (EC 2.7.4.12, 2.7.4.13, 2.7.4.9), encoded by SAG0103_RS111150 or tmk [WP_000715591.1].
- AMP + dTTP <=> ADP + dTDP in the cytosol. adenylate kinase (dTTP), encoded by 1105233.3.1190_17.peg.
- ATP + dTDP <=> ADP + dTTP in the cytosol. Nucleoside-Diphosphate Kinase (ATP:dTDP) (EC 2.7.4.6), encoded by SAG0103_RS112585 or WP_000438314.1.
- ATP + dUMP <=> ADP + dUDP in the cytosol. ATP:dUMP Phosphotransferase (EC 3.2.1.18), encoded by (gmk [WP_000003861.1] or SAG0103_RS115545) or tmk [WP_000715591.1].
- AMP + dUTP <=> ADP + dUDP in the cytosol. adenylate kinase (dUTP), encoded by 1105233.3.1190_17.peg.
- ATP + dUDP <=> ADP + dUTP in the cytosol. Nucleoside-Diphosphate Kinase (ATP:dUDP) (EC 2.7.4.6), encoded by SAG0103_RS112585 or WP_000438314.1.
- Deoxyuridine + phosphate <=> 2-Deoxy-D-ribose 1-phosphate + uracil in the cytosol. Deoxyuridine Phosphorylase (EC 2.4.2.1, 2.4.2.2, 2.4.2.3, 2.4.2.4), encoded by (SAG0103_RS115685 or SAG0103_RS115695) or (WP_000173383.1 or deoD [WP_000022113.1]).
- ATP + GDP <=> ADP + GTP in the cytosol. Nucleoside-Diphosphate Kinase (ATP:GDP) (EC 2.7.4.6), encoded by SAG0103_RS112585 or WP_000438314.1.
- ATP + dIDP <=> ADP + dITP(4-) in the cytosol. Nucleoside-Diphosphate Kinase (ATP:DIDP) (EC 2.7.4.6), encoded by WP_000438314.1.
- ATP + UDP <=> ADP + UTP in the cytosol. Nucleoside-Diphosphate Kinase (ATP:UDP) (EC 2.7.4.6), encoded by 1105233.3.1651_16.peg.
- ATP + Ammonium + UTP => ADP + CTP + 2 H+ + phosphate in the cytosol. CTP Synthase (NH3) (EC 6.3.4.2), encoded by SAG0103_RS112090 or (SAG0103_RS112185 or WP_000514048.1).
- Cytidine + UTP => CMP + H+ + UDP in the cytosol. UTPcytidine 5-phosphotransferase (EC 2.7.1.48), encoded by SAG0103_RS112935 or udk [WP_001227823.1].
- Reduced thioredoxin + UTP => dUTP + H2O + Oxidized thioredoxin in the cytosol. ribonucleoside-triphosphate reductase (UTP) (EC 1.17.4.2), encoded by SAG0103_RS112305.
- AMP + UTP <=> ADP + UDP in the cytosol. Uridine triphosphate:AMP phosphotransferase (EC 2.7.4.10), encoded by 1105233.3.1190_17.peg.
- ATP + Nucleoside phosphate <=> ADP + Nucleoside diphosphate in the cytosol. ATP:nucleoside-phosphate phosphotransferase, encoded by gmk [WP_000003861.1] or SAG0103_RS115545.
- AMP + H2O => Adenosine + phosphate in the cytosol. 5-Nucleotidase (AMP) (EC 3.1.3.5), encoded by SAG0103_RS115025.
- Adenosine + ATP => ADP + AMP + H+ in the cytosol. Adenosine Kinase (EC 2.7.1.20, 2.7.1.74), encoded by SAG0103_RS110805 or WP_000930245.1.
- Adenosine + phosphate <=> Adenine + alpha-D-Ribose 1-phosphate in the cytosol. Purine-Nucleoside Phosphorylase (Adenosine) (EC 2.4.2.1), encoded by (SAG0103_RS115685 or SAG0103_RS115695) or (WP_000173383.1 or deoD [WP_000022113.1]).
- phosphate + xanthosine <=> alpha-D-Ribose 1-phosphate + Xanthine in the cytosol. Purine-Nucleoside Phosphorylase (Xanthosine) (EC 2.4.2.-, 2.4.2.1), encoded by (SAG0103_RS115685 or SAG0103_RS115695) or (WP_000173383.1 or deoD [WP_000022113.1]).
- ADP + Reduced thioredoxin => dADP + H2O + Oxidized thioredoxin in the cytosol. Ribonucleoside-Diphosphate Reductase (ADP) (EC 1.17.4.1), encoded by (SAG0103_RS120495 or SAG0103_RS112970) and (SAG0103_RS117900 or SAG0103_RS120490) and (SAG0103_RS112975 or SAG0103_RS120485).
- AMP + dATP <=> ADP + dADP in the cytosol. adenylate kinase (dATP), encoded by 1105233.3.1190_17.peg.
- dATP + GMP <=> dADP + GDP in the cytosol. guanylate kinase (GMPdATP) (EC 2.7.4.8), encoded by gmk [WP_000003861.1] or SAG0103_RS115545.
- ATP + dADP <=> ADP + dATP in the cytosol. Nucleoside-Diphosphate Kinase (ATP:dADP) (EC 2.7.4.6), encoded by SAG0103_RS112585 or WP_000438314.1.
- ATP + dAMP(2-) <=> ADP + dADP in the cytosol. ATP:AMP Phosphotransferase Ec:2.7.4.11, encoded by SAG0103_RS114790 or WP_001050421.1.
- GDP + Reduced thioredoxin => dGDP + H2O + Oxidized thioredoxin in the cytosol. Ribonucleoside-Diphosphate Reductase (GDP) (EC 1.17.4.1), encoded by (SAG0103_RS112970 or SAG0103_RS120495) and (SAG0103_RS117900 or SAG0103_RS120490) and (SAG0103_RS112975 or SAG0103_RS120485).
- AMP + dGTP <=> ADP + dGDP in the cytosol. adenylate kinase (dGTP), encoded by 1105233.3.1190_17.peg.
- ATP + dGMP <=> ADP + dGDP in the cytosol. Deoxyguanylate Kinase (dGMP:ATP) (EC 2.7.4.12, 2.7.4.13, 2.7.4.8), encoded by (gmk [WP_000003861.1] or SAG0103_RS115545) or (gmk [WP_000003861.1] or SAG0103_RS115545).
- ATP + dGDP <=> ADP + dGTP in the cytosol. Nucleoside-Diphosphate Kinase (ATP:dGDP) (EC 2.7.4.6), encoded by SAG0103_RS112585 or WP_000438314.1.
- dGTP + H2O => Deoxyguanosine + triphosphate(5-) in the cytosol. Nucleoside triphosphate tripolyhydrolase (EC 3.1.5.1), encoded by SAG0103_RS114020.
- ATP + Deoxyguanosine => ADP + dGMP + H+ in the cytosol. ATP:Deoxyguanosine 5-Phosphotransferase (EC 2.7.1.113), encoded by (SAG0103_RS117625 and (SAG0103_RS117625 or WP_000909523.1)) or SAG0103_RS117625.
- dGMP + H2O => Deoxyguanosine + phosphate in the cytosol. 5-Nucleotidase (dGMP) (EC 3.1.3.5, 3.1.3.89), encoded by SAG0103_RS115025.
- AMP + triphosphate(5-) <=> ADP + Diphosphate in the cytosol. adenylate kinase (Inorganic triphosphate) (EC 2.7.4.3), encoded by SAG0103_RS114790 or WP_001050421.1.
- Reduced thioredoxin + UDP => dUDP + H2O + Oxidized thioredoxin in the cytosol. Ribonucleoside-Diphosphate Reductase (UDP) (EC 1.17.4.1), encoded by (SAG0103_RS120490 or SAG0103_RS117900) and (SAG0103_RS120495 or SAG0103_RS112970) and (SAG0103_RS120485 or SAG0103_RS112975).
- ATP + Reduced thioredoxin => dATP + H2O + Oxidized thioredoxin in the cytosol. ribonucleoside-triphosphate reductase (ATP) (EC 1.17.4.2), encoded by SAG0103_RS112305.
- GTP + Reduced thioredoxin => dGTP + H2O + Oxidized thioredoxin in the cytosol. ribonucleoside-triphosphate reductase (GTP) (EC 1.17.4.2), encoded by SAG0103_RS112305.
- ATP + Thymidine => ADP + dTMP + H+ in the cytosol. Thymidine Kinase (ATP:Thymidine) (EC 2.7.1.145, 2.7.1.21), encoded by SAG0103_RS116935 or QOR44_RS05390 [WP_000068109.1].
- ATP + UMP <=> ADP + UDP in the cytosol. UMP Kinase (EC 2.7.4.14, 2.7.4.22, 2.7.4.4), encoded by (WP_001050421.1 or SAG0103_RS114790) or (gmk [WP_000003861.1] or SAG0103_RS115545).
- L-aspartate + GTP + IMP => N6-(1,2-Dicarboxyethyl)-AMP + GDP + 2 H+ + phosphate in the cytosol. Adenylosuccinate Synthase (EC 6.3.4.4), encoded by 1105233.3.615.peg.
- Cytidine + ITP(3-) => CMP + H+ + IDP(3-) in the cytosol. ITPcytidine 5-phosphotransferase (EC 2.7.4.14), encoded by cmk [WP_001084720.1] or SAG0103_RS115985.
- ATP + IDP(3-) <=> ADP + ITP(3-) in the cytosol. Nucleoside-Diphosphate Kinase (ATP:IDP) (EC 2.7.4.6), encoded by SAG0103_RS112585 or WP_000438314.1.
- 2-deoxyadenosine + H2O + H+ => Deoxyinosine + Ammonium in the cytosol. Deoxyadenosine Deaminase (EC 3.5.4.4), encoded by SAG0103_RS113895 or WP_000189639.1.
- ATP + 2-deoxyadenosine => ADP + dAMP(2-) + H+ in the cytosol. Deoxyadenosine Kinase (EC 2.7.1.145, 2.7.1.74, 2.7.1.76), encoded by SAG0103_RS117625 and (SAG0103_RS117625 or WP_000909523.1).
- dAMP(2-) + H2O => 2-deoxyadenosine + phosphate in the cytosol. 5-Nucleotidase (dAMP) (EC 3.1.3.5, 3.1.3.89), encoded by SAG0103_RS115025.
- ATP + GMP <=> ADP + GDP in the cytosol. Guanylate Kinase (GMP:ATP) (EC 2.7.4.8), encoded by (SAG0103_RS115545 or gmk [WP_000003861.1]) or (SAG0103_RS115545 or gmk [WP_000003861.1]).
- GMP + 2 H+ + NADPH => IMP + NADP+ + Ammonium in the cytosol. GMP Reductase (EC 1.7.1.7), encoded by 1105233.3.741.peg.
- H2O + IMP + NAD+ => H+ + NADH + Xanthosine 5-phosphate in the cytosol. IMP Dehydrogenase (EC 1.1.1.205), encoded by 1105233.3.59_19.peg.
- ATP + L-glutamine + H2O + Xanthosine 5-phosphate => AMP + L-glutamate + GMP + 2 H+ + Diphosphate in the cytosol. GMP Synthase (EC 6.3.5.2), encoded by 1105233.3.298_17.peg.
- GMP + H2O => Guanosine + phosphate in the cytosol. 5-Nucleotidase (GMP) (EC 3.1.3.5), encoded by SAG0103_RS115025.
- H2O + Xanthosine 5-phosphate => phosphate + xanthosine in the cytosol. 5-Nucleotidase (XMP) (EC 3.1.3.5), encoded by SAG0103_RS115025.

Genes: SAG0103_RS117895, WP_000033928.1, 1105233.3.1190_17.peg, SAG0103_RS114790, WP_001050421.1, SAG0103_RS117020, WP_000149079.1, SAG0103_RS110805, WP_000930245.1, QOR44_RS07540, SAG0103_RS110995, 1105233.3.615.peg, SAG0103_RS112090, SAG0103_RS112185, WP_000514048.1, SAG0103_RS112935, udk, cmk, SAG0103_RS115985, SAG0103_RS113895, WP_000189639.1, SAG0103_RS117625, WP_000909523.1, gmk, SAG0103_RS115545, SAG0103_RS111150, tmk, SAG0103_RS116935, QOR44_RS05390, SAG0103_RS115685, SAG0103_RS115695, WP_000173383.1, deoD, 1105233.3.741.peg, 1105233.3.298_17.peg, 1105233.3.59_19.peg, SAG0103_RS112585, WP_000438314.1, 1105233.3.1651_16.peg, SAG0103_RS115025, SAG0103_RS114020, SAG0103_RS120495, SAG0103_RS112970, SAG0103_RS117900, SAG0103_RS120490, SAG0103_RS112975, SAG0103_RS120485, SAG0103_RS112305, 1105233.3.1127_20.peg

Subsystem: Nucleotide interconversion